glucosinolate biosynthesis from homomethionine in an organism or community that the file does not name
Subsystem of AOryzifermentans (Anna-cell/mimeco), a genome-scale metabolic model of an organism or community that the file does not name. It holds 7 reactions and 2 genes.

- H2O + L-Cysteine -> H+ + NH3 + Pyruvate + H2S in the cytosol. L-Cysteine hydrogen-sulfide-lyase (deaminating; pyruvate-forming) (EC 4.4.1.13, 4.4.1.6, 4.4.1.8), encoded by WP_035351405.1 or WP_089179308.1.
- H2O + L-Cystine <-> NH3 + Pyruvate + Thiocysteine in the cytosol. L-Cystine L-Cysteine-lyase (deaminating) (EC 4.4.1.13, 4.4.1.6, 4.4.1.8), encoded by WP_035351405.1 or WP_089179308.1.
- H2O + Cystathionine -> NH3 + Pyruvate + Homocysteine in the cytosol. Cystathionine L-homocysteine-lyase (deaminating) (EC 4.4.1.13, 4.4.1.6, 4.4.1.8), encoded by WP_035351405.1 or WP_089179308.1.
- H2O + Selenocystathionine -> NH3 + Pyruvate + Selenohomocysteine in the cytosol. Selenocystathionine L-homocysteine-lyase (deaminating) (EC 4.4.1.13, 4.4.1.6, 4.4.1.8), encoded by WP_035351405.1 or WP_089179308.1.
- H2O + H+ + S-Alkyl-L-cysteine -> NH3 + Pyruvate + Alkyl thiol in the cytosol. S-Alkyl-L-cysteine alkylthiol-lyase (deaminating) (EC 4.4.1.13, 4.4.1.6, 4.4.1.8), encoded by WP_035351405.1 or WP_089179308.1.
- H2O + H+ + S-Aryl-L-cysteine -> NH3 + Pyruvate + RSH in the cytosol. RS-CH2-CH(NH3+)COO- thiol-lyase (deaminating) (EC 4.4.1.13, 4.4.1.6, 4.4.1.8), encoded by WP_035351405.1 or WP_089179308.1.
- H2O + (2R)-2-azaniumyl-4-{[(2R)-2-azaniumyl-2-carboxylatoethyl]sulfanyl}butanoate -> NH3 + Pyruvate + Homocysteine in the cytosol. L-cystathionine L-homocysteine-lyase (deaminating; pyruvate-forming) (EC 4.4.1.13, 4.4.1.6, 4.4.1.8), encoded by WP_035351405.1 or WP_089179308.1.